One subsystem of AGORA2 Salmonella enterica subsp enterica serovar Enteritidis str 607307 2, a genome-scale metabolic model of Salmonella enterica subsp enterica serovar Enteritidis str 607307 2, version 2.01: 11 reactions and 21 genes.

- D-Erythrose 4-phosphate + Water + Phosphoenolpyruvate => 2-Dehydro-3-deoxy-D-arabino-heptonate 7-phosphate + hydrogenphosphate in the cytosol. 3-deoxy-D-arabino-heptulosonate 7-phosphate synthetase (EC 4.1.2.15), encoded by unknown gene and (SEEE3072_RS24575 or SEEE3072_RS34590 or SEEE3072_RS41960) and unknown gene.
- 2-Dehydro-3-deoxy-D-arabino-heptonate 7-phosphate => 3-Dehydroquinate + hydrogenphosphate in the cytosol. 3-dehydroquinate synthase (EC 4.2.3.4), encoded by SEEE3072_RS27715.
- 3-Dehydroquinate => 3-Dehydroshikimate + Water in the cytosol. 3-dehydroquinate dehydratase, irreversible (EC 4.2.1.10), encoded by SEEE3072_RS34540.
- 3-Dehydroshikimate + proton + Nicotinamide adenine dinucleotide phosphate - reduced <=> Nicotinamide adenine dinucleotide phosphate + Shikimate in the cytosol. shikimate dehydrogenase (EC 1.1.1.25), encoded by SEEE3072_RS33025 or SEEE3072_RS34535 or SEEE3072_RS24360.
- ATP + Shikimate => ADP + proton + Shikimate 5-phosphate in the cytosol. shikimate kinase (EC 2.7.1.71), encoded by 887070.3.1570_3.peg or 887070.3.754_1.peg.
- Phosphoenolpyruvate + Shikimate 5-phosphate <=> 5-O-(1-Carboxyvinyl)-3-phosphoshikimate + hydrogenphosphate in the cytosol. 3-phosphoshikimate 1-carboxyvinyltransferase (EC 2.5.1.19), encoded by 887070.3.4029_6.peg.
- 5-O-(1-Carboxyvinyl)-3-phosphoshikimate => chorismate + hydrogenphosphate in the cytosol. chorismate synthase (EC 4.2.3.5), encoded by 887070.3.271.peg.
- chorismate => Prephenate in the cytosol. chorismate mutase (EC 5.4.99.5), encoded by 887070.3.3832_10_13.peg or 887070.3.3834_10_23.peg.
- L-Arogenate + Oxaloacetate <=> L-aspartate + Prephenate in the cytosol. L-arogenate:2-oxoglutarate aminotransferase (EC 2.6.1.57), encoded by 887070.3.1029_16.peg or 887070.3.2573_20.peg or 887070.3.3461_21.peg or 887070.3.3588_21.peg or 887070.3.3632_21.peg or 887070.3.3943_21.peg or 887070.3.4049_21.peg.
- proton + Prephenate => Carbon dioxide + Water + keto-phenylpyruvate in the cytosol. prephenate dehydratase (EC 4.2.1.51), encoded by 887070.3.3832_10_13.peg.
- 2-Oxoglutarate + L-phenylalanine <=> L-glutamate + keto-phenylpyruvate in the cytosol. Phenylalanine Transaminase (EC 2.6.1.1, 2.6.1.42, 2.6.1.5, 2.6.1.57, 2.6.1.58, 2.6.1.9), encoded by 887070.3.1029_16.peg or 887070.3.2573_20.peg or 887070.3.3461_21.peg or 887070.3.3588_21.peg or 887070.3.3632_21.peg or 887070.3.3943_21.peg or 887070.3.4049_21.peg.

Genes: 887070.3.3832_10_13.peg, 887070.3.3834_10_23.peg, 887070.3.271.peg, SEEE3072_RS24575, SEEE3072_RS34590, SEEE3072_RS41960, SEEE3072_RS27715, SEEE3072_RS34540, 887070.3.1029_16.peg, 887070.3.2573_20.peg, 887070.3.3461_21.peg, 887070.3.3588_21.peg, 887070.3.3632_21.peg, 887070.3.3943_21.peg, 887070.3.4049_21.peg, 887070.3.4029_6.peg, SEEE3072_RS33025, SEEE3072_RS34535, SEEE3072_RS24360, 887070.3.1570_3.peg, 887070.3.754_1.peg

Subsystem: Phenylalanine metabolism